output (mishakula-group/BioEMMA_article): L-cysteine biosynthesis VII (from S-sulfo-L-cysteine)
Organism: an organism or community that the file does not name
5 reactions and 3 genes.

1. acetyl-CoA:L-serine O-acetyltransferase (rxn00423_c0), EC 2.3.1.30
   Acetyl-CoA + L-Serine -> CoA + O-Acetyl-L-serine  (cytosol)
   Genes: BJKHBEAE_02170

2. O3-Acetyl-L-serine acetate-lyase (adding hydrogen sulfide) (rxn02246_c0), EC 2.5.1.47
   O-Acetyl-L-serine + H2S2O3 <-> H+ + Acetate + S-sulfocysteine  (cytosol)
   Genes: BJKHBEAE_01286 or BJKHBEAE_01293

3. Glutathione:protein-disulfide oxidoreductase (rxn06256_c0), EC 1.8.4.2
   2 GSH + Insulin <-> Oxidized glutathione + Insulin dithiol  (cytosol)

4. Glutathione:protein-disulfide oxidoreductase (rxn06527_c0), EC 1.8.4.2
   Oxidized glutathione + Protein dithiol <-> 2 GSH + Protein disulfide  (cytosol)

5. glutaredoxin reductase (rxn08670_c0), EC 1.8.4.2
   2 GSH + glutaredoxin (oxidized) <-> Oxidized glutathione + glutaredoxin (reduced)  (cytosol)